Transport, solvent extrusion in an organism or community that the file does not name
Subsystem of 1167_or_mb1_mdr_rdr_dp_mb2_lib_bz_fix (JorgeAEP/JorgeEspejel_MasterThesis), a genome-scale metabolic model of an organism or community that the file does not name. It holds 17 reactions and 9 genes.
The model file names no subsystems; reactions are grouped by the subsystem or pathway that their identifiers have in BiGG, VMH, KEGG or MetaCyc, so a group may be only a fragment of its pathway.

reaction | equation | compartment | EC | gene rule | PMID
APCt5: Ampicilin  transport out via proton antiport TtgABC system  cytoplasmexternal | Ampicillin [cytosol] + H+ [periplasm] => Ampicillin [extracellular space] + H+ [cytosol] | several | - | (BDLOJB_00576 and BDLOJB_00577 and BDLOJB_00578) or (BDLOJB_02409 and BDLOJB_02410 and BDLOJB_02411) | -
APCt6: Ampicilin  transport out via proton antiport TtgABC system  periplasmexternal | Ampicillin [periplasm] + H+ [periplasm] => Ampicillin [extracellular space] + H+ [cytosol] | several | - | (BDLOJB_00576 and BDLOJB_00577 and BDLOJB_00578) or (BDLOJB_02409 and BDLOJB_02410 and BDLOJB_02411) | -
CMt2ex: Chloramphenicol extrusion | Chloramphenicol [cytosol] + H+ [periplasm] => Chloramphenicol [extracellular space] + H+ [cytosol] | several | - | (BDLOJB_00576 and BDLOJB_00577 and BDLOJB_00578) or (BDLOJB_02409 and BDLOJB_02410 and BDLOJB_02411) | -
FALDep: Formaldehyde extrusion pump | Formaldehyde [cytosol] + H+ [periplasm] => Formaldehyde [extracellular space] + H+ [cytosol] | several | - | BDLOJB_00557 and BDLOJB_02410 | -
FALDtpp2: Formaldehyde extrusion  pp | Formaldehyde [cytosol] + H+ [periplasm] => Formaldehyde [periplasm] + H+ [cytosol] | several | - | BDLOJB_00134 | -
IND3ACtpp: Indole 3 acetic acid export  periplasm | H+ [periplasm] + Indole 3 acetate [cytosol] => H+ [cytosol] + Indole 3 acetate [periplasm] | several | - | - | -
INDOLEt5: Indole transport out via proton antiport  cytosolexternal | H+ [periplasm] + Indole [cytosol] => H+ [cytosol] + Indole [extracellular space] | several | - | (BDLOJB_00576 and BDLOJB_00577 and BDLOJB_00578) or (BDLOJB_02409 and BDLOJB_02410 and BDLOJB_02411) | -
INDOLEt6: Indole transport out via proton antiport  periplasmexternal | H+ [periplasm] + Indole [periplasm] => H+ [cytosol] + Indole [extracellular space] | several | - | (BDLOJB_00576 and BDLOJB_00577 and BDLOJB_00578) or (BDLOJB_02409 and BDLOJB_02410 and BDLOJB_02411) | -
MXYLt5: M xylene  transport out via proton antiport  cytosolexternal | H+ [periplasm] + M-Xylene [cytosol] => H+ [cytosol] + M-Xylene [extracellular space] | several | - | (BDLOJB_00576 and BDLOJB_00577 and BDLOJB_00578) or (BDLOJB_02409 and BDLOJB_02410 and BDLOJB_02411) | -
MXYLt6: M xylene transport out via proton antiport  periplasmexternal | H+ [periplasm] + M-Xylene [periplasm] => H+ [cytosol] + M-Xylene [extracellular space] | several | - | (BDLOJB_00576 and BDLOJB_00577 and BDLOJB_00578) or (BDLOJB_02409 and BDLOJB_02410 and BDLOJB_02411) | -
PXYLt5: P xylene  transport out via proton antiport  cytosolexternal | H+ [periplasm] + P-methyltoluene [cytosol] => H+ [cytosol] + P-methyltoluene [extracellular space] | several | - | (BDLOJB_00576 and BDLOJB_00577 and BDLOJB_00578) or (BDLOJB_02409 and BDLOJB_02410 and BDLOJB_02411) | -
PXYLt6: P xylene transport out via proton antiport  periplasmexternal | H+ [periplasm] + P-methyltoluene [periplasm] => H+ [cytosol] + P-methyltoluene [extracellular space] | several | - | (BDLOJB_00576 and BDLOJB_00577 and BDLOJB_00578) or (BDLOJB_02409 and BDLOJB_02410 and BDLOJB_02411) | -
TOLt5: Toluene  transport out via proton antiport  cytosolexternal | H+ [periplasm] + Toluene [cytosol] => H+ [cytosol] + Toluene [extracellular space] | several | - | (BDLOJB_00576 and BDLOJB_00577 and BDLOJB_00578) or (BDLOJB_02409 and BDLOJB_02410 and BDLOJB_02411) | -
TOLt7: Toluene  transport out via proton antiport  cytosolperiplasm | H+ [periplasm] + Toluene [cytosol] => H+ [cytosol] + Toluene [periplasm] | several | - | BDLOJB_04936 | -
TOLt6: Toluene transport out via proton antiport  periplasmexternal | H+ [periplasm] + Toluene [periplasm] => H+ [cytosol] + Toluene [extracellular space] | several | - | (BDLOJB_00576 and BDLOJB_00577 and BDLOJB_00578) or (BDLOJB_02409 and BDLOJB_02410 and BDLOJB_02411) | -
TTRCYCt5: Tetracycline transport via TtgABC  system | H+ [periplasm] + Tetracycline [cytosol] => H+ [cytosol] + Tetracycline [extracellular space] | several | - | (BDLOJB_00576 and BDLOJB_00577 and BDLOJB_00578) or (BDLOJB_02409 and BDLOJB_02410 and BDLOJB_02411) | -
TTRCYCt7pp: Tetracycline Efflux  MSF | H+ [periplasm] + Tetracycline [cytosol] => H+ [cytosol] + Tetracycline [periplasm] | several | - | BDLOJB_04936 | -

Genes: BDLOJB_00576, BDLOJB_00577, BDLOJB_00578, BDLOJB_02409, BDLOJB_02410, BDLOJB_02411, BDLOJB_00557, BDLOJB_00134, BDLOJB_04936